One subsystem of SRR9275513.asm1 (Gibbons-Lab/2021_microbiome_course_data), a genome-scale metabolic model of an organism or community that the file does not name: 3 reactions and 3 genes.
The model file names no subsystems; reactions are grouped by the subsystem or pathway that their identifiers have in BiGG, VMH, KEGG or MetaCyc, so a group may be only a fragment of its pathway.

1. Phosphoribosylformylglycinamidine synthase, EC 6.3.5.3
   ATP + N2-Formyl-N1-(5-phospho-D-ribosyl)glycinamide + L-Glutamine + H2O => ADP + 2-(Formamido)-N1-(5-phospho-D-ribosyl)acetamidine + L-Glutamate + 2 H+ + Phosphate  (cytosol)
   Genes: k141_84_7
   Rhea 17129, 17130; MetaNetX MNXR138721

2. Phosphoribosylaminoimidazole synthetase, EC 6.3.3.1
   ATP + 2-(Formamido)-N1-(5-phospho-D-ribosyl)acetamidine => ADP + 5-amino-1-(5-phospho-D-ribosyl)imidazole + H+ + Phosphate  (cytosol)
   Genes: k141_146_55 or k141_84_11
   Rhea 23032, 23033; MetaNetX MNXR138720

3. Uricase, EC 1.7.3.3
   2 H2O + O2 + Urate => Allantoin + CO2 + Hydrogen peroxide  (cytosol)
   Rhea 30651, 30652; MetaNetX MNXR105159

Genes: k141_146_55, k141_84_11, k141_84_7

Subsystem: Nucleotides and nucleic acids